One subsystem of combine_halo_meta100_iJO1366_gap_fill_with_core_biomass_without_missing_genes (Halo-GEM), a genome-scale metabolic model of an organism that the file does not name: 12 reactions and 15 genes.

1. Thioredoxin reductase (NADPH), EC 1.6.4.5, 1.8.1.9
   NADPH + Ox-Thioredoxin + H+ → NADP+ + Red-Thioredoxin  (cytosol)
   Genes: g1295 and g3222

2. Glycerol-3-phosphate dehydrogenase (ubiquinone-8)
   sn-glycerol 3-phosphate + Ubiquinone-8 → ubiquinol-8 + glycerone phosphate  (cytosol)
   Genes: g0172

3. Glucose dehydrogenase (ubiquinone-8 as acceptor) (periplasm)
   D-Glucose + Ubiquinone-8 + H2O → ubiquinol-8 + D-gluconate + H+  (cytosol)
   Genes: g2799 or g0957

4. L-Lactate dehydrogenase (menaquinone), EC 1.1.2.3
   Menaquinone 8 + (S)-lactate → pyruvate + menaquinol-8  (cytosol)
   Genes: g2000

5. L-Lactate dehydrogenase (ubiquinone), EC 1.1.2.3
   (S)-lactate + Ubiquinone-8 → ubiquinol-8 + pyruvate  (cytosol)
   Genes: g2000

6. NADH dehydrogenase (menaquinone-8 & 0 protons)
   Menaquinone 8 + NADH + H+ → NAD+ + menaquinol-8  (cytosol)
   Genes: g3198

7. NADH dehydrogenase (ubiquinone-8 )
   NADH + H+ + Ubiquinone-8 → ubiquinol-8 + NAD+  (cytosol)
   Genes: g3198

8. NADH dehydrogenase (demethylmenaquinone-8 & 0 protons)
   2-Demethylmenaquinone 8 + NADH + H+ → demethylmenaquinol-8 + NAD+  (cytosol)
   Genes: g3198

9. NAD transhydrogenase, EC 1.6.1.1, 1.6.1.2, 1.6.1.3
   NADPH + NAD+ → NADH + NADP+  (cytosol)
   Genes: g3588 or (g1542 and g1543)

10. Polyphosphate kinase
   ATP + phosphate ⇌ ADP + diphosphate  (cytosol)
   Genes: g1202

11. Polyphosphate kinase
   ATP + diphosphate ⇌ ADP + triphosphate  (cytosol)
   Genes: g1202

12. Succinate dehydrogenase (irreversible)
   succinate + Ubiquinone-8 → ubiquinol-8 + fumarate  (cytosol)
   Genes: g3027 and g3028 and g3029 and g3030

Subsystem: Oxidative Phosphorylation